Transport, extracellular in Homo sapiens (part 63 of 94)
Subsystem of Male whole body metabolic reconstruction, Harvetta. (Digital-Metabolic-Twin-Centre/gpuGEM), a genome-scale metabolic model of Homo sapiens. It holds 17797 reactions and 281 genes.

- Hydrogen Ion [extracellular space] + 3 Sodium [extracellular space] + Potassium [cytosol] + L-Glutamic acid [extracellular space] → Hydrogen Ion [cytosol] + 3 Sodium [cytosol] + L-Glutamic acid [cytosol] + Potassium [extracellular space]. "Glutamate Transport via Na, H Symport And K Antiport", encoded by SLC1A6 or SLC1A1 or SLC1A3 or SLC1A2 or SLC1A7. MetaNetX MNXR100302.
- Hydrogen Ion [extracellular space] + Butyric acid [extracellular space] ⇌ Hydrogen Ion [cytosol] + Butyric acid [cytosol]. "Butyrate Transport via Proton Symport, Reversible", encoded by SLC16A1. MetaNetX MNXR96353.
- Butyric acid [extracellular space] ⇌ Butyric acid [cytosol]. HMR_0155, encoded by SLC27A6 or FABP3 or SLC27A1 or CD36 or SLC27A3 or FABP2 or FABP1 or FABP7 or FABP5 or SLC27A4 or FABP6 or FABP4 or FABP12 or FABP9.
- 2 Hydrogen Ion [extracellular space] + D-Galactose [extracellular space] ⇌ 2 Hydrogen Ion [cytosol] + D-Galactose [cytosol]. D-Galactose Transport via Proton Symport, encoded by SLC5A1. MetaNetX MNXR100027.
- Hydrogen Ion [extracellular space] + L-Lactic acid [extracellular space] ⇌ Hydrogen Ion [cytosol] + L-Lactic acid [cytosol]. L-Lactate Reversible Transport via Proton Symport, encoded by SLC16A7 or SLC16A8 or SLC16A1 or SLC16A3 or BSG. MetaNetX MNXR101277.
- Hydrogen Ion [extracellular space] + Sodium [cytosol] ⇌ Hydrogen Ion [cytosol] + Sodium [extracellular space]. Sodium Proton Antiporter (H:Na Is 1:1), encoded by SLC9A7 or SLC9A8. MetaNetX MNXR101803.
- Hydrogen Ion [extracellular space] + Pyruvic acid [extracellular space] ⇌ Hydrogen Ion [cytosol] + Pyruvic acid [cytosol]. Transport of Pyruvate Reversible via Proton Symport, encoded by SLC16A3 or SLC16A7 or SLC16A1.
- Hydrogen Ion [cytosol] + Thiamine [extracellular space] ⇌ Hydrogen Ion [extracellular space] + Thiamine [cytosol]. Thiamine Transport in via Proton Antiport, encoded by SLC19A3 or SLC19A2. MetaNetX MNXR104829.
- Hydrogen Ion [extracellular space] + L-Serine [extracellular space] → Hydrogen Ion [cytosol] + L-Serine [cytosol]. Major Facilitator (Mfs) Tcdb:2.A.18.8.1, encoded by SLC36A1.
- Hydrogen Ion [extracellular space] + 2-Ketobutyric acid [extracellular space] ⇌ Hydrogen Ion [cytosol] + 2-Ketobutyric acid [cytosol]. Transport by Monocarboxylate Transporter-2 into Extracellular Space, encoded by SLC16A7.
- Hydrogen Ion [extracellular space] + (R)-3-Hydroxybutyric acid [extracellular space] ⇌ Hydrogen Ion [cytosol] + (R)-3-Hydroxybutyric acid [cytosol]. (R)-3-Hydroxybutanoate Transport via H+ Symport, no gene assigned. MetaNetX MNXR96249.
- (R)-3-Hydroxybutyric acid [cytosol] + Acetoacetic acid [extracellular space] ⇌ Acetoacetic acid [cytosol] + (R)-3-Hydroxybutyric acid [extracellular space]. Major Facilitator (Mfs) Tcdb:2.A.1.13.1, encoded by SLC16A1. MetaNetX MNXR106028.
- Acetoacetic acid [cytosol] + Acetic acid [extracellular space] ⇌ Acetic acid [cytosol] + Acetoacetic acid [extracellular space]. Major Facilitator (Mfs) Tcdb:2.A.1.13.1, encoded by SLC16A1. MetaNetX MNXR105982.
- Acetoacetic acid [cytosol] + Formic acid [extracellular space] ⇌ Formic acid [cytosol] + Acetoacetic acid [extracellular space]. Major Facilitator (Mfs) Tcdb:2.A.1.13.1, encoded by SLC16A1. MetaNetX MNXR105983.
- Hydrogen Ion [extracellular space] + Acetoacetic acid [extracellular space] ⇌ Hydrogen Ion [cytosol] + Acetoacetic acid [cytosol]. Acetoacetate Transport via Proton Symport, encoded by SLC16A1. MetaNetX MNXR95207.
- 2 Hydrogen Ion [cytosol] + 5-Aminolevulinic acid [cytosol] ⇌ 2 Hydrogen Ion [extracellular space] + 5-Aminolevulinic acid [extracellular space]. "Transport of 5-Amino-4-Oxopentanoate, Proton Symport", no gene assigned.
- Hydrogen Ion [extracellular space] + Leucylleucine [extracellular space] → Hydrogen Ion [cytosol] + Leucylleucine [cytosol]. Transport of Leucylleucine by the Apical Pept1 Amino Acid Transporters, encoded by SLC15A1. MetaNetX MNXR101051.
- Hydrogen Ion [cytosol] + Lipoxin A4 [cytosol] ⇌ Hydrogen Ion [extracellular space] + Lipoxin A4 [extracellular space]. "Transport of Lipoxin A4, Proton Symport", no gene assigned.
- Hydrogen Ion [extracellular space] + L-Prolinylglycine [extracellular space] → Hydrogen Ion [cytosol] + L-Prolinylglycine [cytosol]. Transport of Prolylglycine by the Apical Pept1 Amino Acid Transporters, encoded by SLC15A1. MetaNetX MNXR103189.
- Hydrogen Ion [extracellular space] + Folic acid [extracellular space] ⇌ Hydrogen Ion [cytosol] + Folic acid [cytosol]. Transport of Folate, encoded by SLC46A1.
- Hydrogen Ion [extracellular space] + Glycine [extracellular space] ⇌ Hydrogen Ion [cytosol] + Glycine [cytosol]. Glycine Reversible Transport via Proton Symport, encoded by SLC36A2 or SLC36A1. MetaNetX MNXR100368.
- Glycine [extracellular space] + L-Phenylalanine [cytosol] ⇌ Glycine [cytosol] + L-Phenylalanine [extracellular space]. Amino Acid-Polyamine-Organocation (Apc) Tcdb:2.A.3.8.1, encoded by SLC7A5. MetaNetX MNXR105508.
- Glycine [extracellular space] + L-Leucine [cytosol] ⇌ Glycine [cytosol] + L-Leucine [extracellular space]. Amino Acid-Polyamine-Organocation (Apc) Tcdb:2.A.3.8.1, encoded by SLC7A5. MetaNetX MNXR105510.
- Glycine [extracellular space] + L-Isoleucine [cytosol] ⇌ Glycine [cytosol] + L-Isoleucine [extracellular space]. Amino Acid-Polyamine-Organocation (Apc) Tcdb:2.A.3.8.1, encoded by SLC7A5. MetaNetX MNXR105515.
- H2O + L-Prolinylglycine ⇌ Glycine + L-Proline in the cytosol. Hydrolysis of Glycylproline, encoded by PEPD.
- Glycine [extracellular space] + L-Valine [cytosol] ⇌ Glycine [cytosol] + L-Valine [extracellular space]. Amino Acid-Polyamine-Organocation (Apc) Tcdb:2.A.3.8.1, encoded by SLC7A5. MetaNetX MNXR105513.
- H2O + Glycylproline ⇌ Glycine + L-Proline in the cytosol. Hydrolysis of Prolylglycine (EC 3.4.13.18), encoded by PEPD. MetaNetX MNXR100360.
- 2 Sodium [extracellular space] + L-Proline [extracellular space] ⇌ 2 Sodium [cytosol] + L-Proline [cytosol]. Proline Transport (Sodium Symport) (2:1), encoded by SLC6A7.
- L-Proline [extracellular space] ⇌ L-Proline [cytosol]. Transport of Proline via Pat4, encoded by SLC36A4. MetaNetX MNXR4457.
- NAD + L-Proline → 2 Hydrogen Ion + NADH + 1-Pyrroline-5-Carboxylate in the cytosol. L-ProlineNAD+ 5-Oxidoreductase (EC 1.5.1.2, 1.5.99.8), encoded by PRODH2. KEGG R01248; MetaNetX MNXR102303.
- L-Serine [extracellular space] + L-Valine [cytosol] ⇌ L-Serine [cytosol] + L-Valine [extracellular space]. Amino Acid-Polyamine-Organocation (Apc) Tcdb:2.A.3.8.1, encoded by SLC7A5. MetaNetX MNXR105547.
- L-Cysteine [cytosol] + L-Serine [extracellular space] ⇌ L-Cysteine [extracellular space] + L-Serine [cytosol]. Amino Acid-Polyamine-Organocation (Apc) Tcdb:2.A.3.8.1, encoded by SLC7A5. MetaNetX MNXR105543.
- L-Cysteine [extracellular space] ⇌ L-Cysteine [cytosol]. Transport of L-Cysteine via Diffusion, encoded by SLC43A2. MetaNetX MNXR97029.
- L-Serine [extracellular space] + L-Phenylalanine [cytosol] ⇌ L-Serine [cytosol] + L-Phenylalanine [extracellular space]. Amino Acid-Polyamine-Organocation (Apc) Tcdb:2.A.3.8.1, encoded by SLC7A5. MetaNetX MNXR105541.
- L-Homoserine [cytosol] + L-Phenylalanine [extracellular space] ⇌ L-Homoserine [extracellular space] + L-Phenylalanine [cytosol]. Amino Acid-Polyamine-Organocation (Apc) Tcdb:2.A.3.8.1, encoded by SLC7A5. MetaNetX MNXR105572.
- L-Homoserine [extracellular space] ⇌ L-Homoserine [cytosol]. Major Facilitator (Mfs) Tcdb:2.A.1.44.1, encoded by SLC43A1. MetaNetX MNXR100678.
- L-Phenylalanine [extracellular space] ⇌ L-Phenylalanine [cytosol]. Transport of L-Phenylalanine via Diffusion, encoded by SLC16A10 or SLC43A2 or SLC43A1. MetaNetX MNXR102637.
- L-Serine [extracellular space] + L-Isoleucine [cytosol] ⇌ L-Serine [cytosol] + L-Isoleucine [extracellular space]. Amino Acid-Polyamine-Organocation (Apc) Tcdb:2.A.3.8.1, encoded by SLC7A5. MetaNetX MNXR105550.
- L-Isoleucine [extracellular space] ⇌ L-Isoleucine [cytosol]. Transport of L-Isoleucine via Diffusion, encoded by SLC43A1 or SLC43A2. MetaNetX MNXR100824.
- L-Serine [extracellular space] ⇌ L-Serine [cytosol]. Major Facilitator (Mfs) Tcdb:2.A.1.44.1, encoded by SLC43A1. MetaNetX MNXR104354.
- L-Valine [extracellular space] ⇌ L-Valine [cytosol]. L-Valine Transport via Diffusion (Extracellular to Cytosol), encoded by SLC43A1 or SLC43A2. MetaNetX MNXR105190.
- L-Leucine [extracellular space] ⇌ L-Leucine [cytosol]. Transport of L-Leucine via Diffusion, encoded by SLC43A1 or SLC43A2. MetaNetX MNXR101057.
- H2O + Leucylleucine ⇌ 2 L-Leucine in the cytosol. Hydrolysis of Leucylleucine (EC 3.4.13.-), encoded by LAP3. MetaNetX MNXR101050.
- Hydrogen Ion [extracellular space] + Fe2+ [extracellular space] → Hydrogen Ion [cytosol] + Fe2+ [cytosol]. Uptake of Food Iron by Dmt1 Transporter, encoded by SLC11A2. MetaNetX MNXR99501.
- Hydrogen Ion [extracellular space] + N-Acetylneuraminic acid [extracellular space] → Hydrogen Ion [cytosol] + N-Acetylneuraminic acid [cytosol]. N-Acetylneuraminate Proton Symport, no gene assigned. MetaNetX MNXR95291.
- Hydrogen Ion [extracellular space] + "1,1-Dimethylbiguanide" [extracellular space] → Hydrogen Ion [cytosol] + "1,1-Dimethylbiguanide" [cytosol]. HMR_9584 (EC 1.97.1.10), encoded by SLC47A1 or SLC47A2.
- "1,1-Dimethylbiguanide" [cytosol] ⇌ "1,1-Dimethylbiguanide" [extracellular space]. HMR_9583 (EC 3.1.6.2), encoded by SLC22A2 or SLC22A1.
- Hydrogen Ion [extracellular space] + 3 Sodium [extracellular space] + Potassium [cytosol] + D-Aspartate [extracellular space] → Hydrogen Ion [cytosol] + 3 Sodium [cytosol] + Potassium [extracellular space] + D-Aspartate [cytosol]. "D-Aspartate Transport via Na, H Symport And K Antiport", encoded by SLC1A6 or SLC1A1 or SLC1A3 or SLC1A2 or SLC1A7. MetaNetX MNXR96082.
- H2O [cytosol] + ATP [cytosol] + Sodium [cytosol] + Potassium [extracellular space] → Hydrogen Ion [cytosol] + ADP [cytosol] + Phosphate [cytosol] + Sodium [extracellular space] + Potassium [cytosol]. Na+/K+ Exchanging ATPase (EC 3.6.3.9), encoded by (ATP1B1 and ATP1A3) or (ATP1A2 and ATP1B4) or (ATP1B3 and ATP1A1) or (ATP1B1 and ATP1A4) or (ATP1B2 and ATP1A3) or (ATP1B2 and ATP1A1) or (ATP1B2 and ATP1A2) or (ATP1B1 and ATP1A1) or (ATP1B4 and ATP1A1) or (ATP1A4 and ATP1B4) or (ATP1B1 and ATP1A2).
- 4 Sodium [cytosol] + Potassium [extracellular space] + Calcium [extracellular space] ⇌ 4 Sodium [extracellular space] + Potassium [cytosol] + Calcium [cytosol]. Na+/Ca2+-K+ Antiport, encoded by SLC24A4 or SLC24A3 or SLC24A1 or SLC24A4 or SLC24A2 or SLC24A4. MetaNetX MNXR101920.
- H2O [cytosol] + ATP [cytosol] + Calcium [cytosol] → ADP [cytosol] + Phosphate [cytosol] + Hydrogen Ion [extracellular space] + Calcium [extracellular space]. Ca ATPase (EC 3.6.3.6), encoded by ATP2B3 or ATP2B2 or ATP2B1 or ATP2B4.
- 3 Sodium [extracellular space] + Calcium [cytosol] ⇌ 3 Sodium [cytosol] + Calcium [extracellular space]. "Calcium / Sodium Antiporter (1:3), Reversible", encoded by SLC8A3 or SLC8A3 or SLC8A3 or SLC8A1 or SLC8A3 or SLC8A3 or SLC8A2 or SLC8A3. MetaNetX MNXR96461.
- Calcium [extracellular space] ⇌ Calcium [cytosol]. Calcium (Ca+2) Transport via Diffusion (Extracellular to Cytosol) (EC 3.6.3.8), no gene assigned. MetaNetX MNXR96436.
- Hydrogen Ion [extracellular space] + Glycylproline [extracellular space] → Hydrogen Ion [cytosol] + Glycylproline [cytosol]. Transport of Glycylproline by the Apical Pept1 Amino Acid Transporters, encoded by SLC15A1. MetaNetX MNXR100359.
- Potassium [cytosol] → Potassium [extracellular space]. Transport of Potassium, encoded by (KCNJ8 and ABCC8) or (KCNJ8 and ABCC9) or (KCNJ11 and ABCC8) or (KCNJ11 and ABCC9).
- Sodium [extracellular space] + Potassium [extracellular space] + 2 Chloride ion [extracellular space] ⇌ Sodium [cytosol] + Potassium [cytosol] + 2 Chloride ion [cytosol]. Na+-K+-Cl- Symport, encoded by SLC12A1 or SLC12A2. MetaNetX MNXR101968.
- 2 Sodium [extracellular space] + Chloride ion [extracellular space] + Cysteic acid [extracellular space] ⇌ Cysteic acid [cytosol] + 2 Sodium [cytosol] + Chloride ion [cytosol]. "Transport of L-Cysteate, Taurine Transport System", no gene assigned.
- Sodium [extracellular space] + Chloride ion [extracellular space] + Betaine [extracellular space] ⇌ Sodium [cytosol] + Betaine [cytosol] + Chloride ion [cytosol]. Betaine Transport by Bgt, encoded by SLC6A12.
- 2 Sodium [extracellular space] + Betaine [extracellular space] ⇌ 2 Sodium [cytosol] + Betaine [cytosol]. Betaine Transport (Sodium Symport) (2:1), encoded by SLC6A12.
- (R)-3-Hydroxybutyric acid [cytosol] + L-Lactic acid [extracellular space] ⇌ (R)-3-Hydroxybutyric acid [extracellular space] + L-Lactic acid [cytosol]. Major Facilitator (Mfs) Tcdb:2.A.1.13.1, encoded by SLC16A1. MetaNetX MNXR106031.
- All-trans-retinoic acid [cytosol] + L-Lactic acid [extracellular space] ⇌ All-trans-retinoic acid [extracellular space] + L-Lactic acid [cytosol]. Major Facilitator (Mfs) Tcdb:2.A.1.13.1, encoded by SLC16A1. MetaNetX MNXR106030.
- Oxoglutaric acid [extracellular space] + L-Lactic acid [cytosol] ⇌ Oxoglutaric acid [cytosol] + L-Lactic acid [extracellular space]. Major Facilitator (Mfs) Tcdb:2.A.1.13.1, encoded by SLC16A1. MetaNetX MNXR106007.
- Oxoadipic acid [cytosol] + Oxoglutaric acid [extracellular space] ⇌ Oxoglutaric acid [cytosol] + Oxoadipic acid [extracellular space]. Transport of 2-Oxoadipate by Alpha-Ketoglutarate Antiport, no gene assigned.
- Sodium [extracellular space] + L-Lactic acid [extracellular space] ⇌ Sodium [cytosol] + L-Lactic acid [cytosol]. Lactate Transport by Smct1, encoded by SLC5A8. MetaNetX MNXR101279.
- L-Lactic acid [extracellular space] + Prostaglandin A2 [cytosol] ⇌ L-Lactic acid [cytosol] + Prostaglandin A2 [extracellular space]. "Transport of Prostaglandin A2, Lactate Antiport", no gene assigned.
- L-Lactic acid [extracellular space] + Prostaglandin J2 [cytosol] ⇌ L-Lactic acid [cytosol] + Prostaglandin J2 [extracellular space]. "Transport of Prostaglandin J2, Lactate Antiport", no gene assigned.
- Prostaglandin J2 [cytosol] ⇌ Prostaglandin J2 [extracellular space]. "Transport of Prostaglandin J2, Diffusion", no gene assigned.
- L-Lactic acid [extracellular space] + 6-Keto-prostaglandin F1a [cytosol] ⇌ L-Lactic acid [cytosol] + 6-Keto-prostaglandin F1a [extracellular space]. "Transport of 6-Oxo-Prostaglandin F1Alpha, Lactate Antiport", no gene assigned.
- All-trans-retinoic acid [cytosol] ⇌ All-trans-retinoic acid [extracellular space]. Retinoic Acid Transport, no gene assigned. MetaNetX MNXR103426.
- Sodium [extracellular space] + Pyruvic acid [extracellular space] ⇌ Pyruvic acid [cytosol] + Sodium [cytosol]. Pyruvate Transport by Smct1, encoded by SLC5A8.
- 2 Sodium [extracellular space] + Chloride ion [extracellular space] + L-Proline [extracellular space] → 2 Sodium [cytosol] + Chloride ion [cytosol] + L-Proline [cytosol]. Transport of L-Proline by the Apical Imino Amino Acid Transporters, encoded by SLC6A20 and CLTRN. MetaNetX MNXR103192.
- 2 Sodium [extracellular space] + Chloride ion [extracellular space] + Guanidoacetic acid [extracellular space] → 2 Sodium [cytosol] + Chloride ion [cytosol] + Guanidoacetic acid [cytosol]. Transport of Guanidinoacetic Acid, no gene assigned.
- Guanidoacetic acid [extracellular space] ⇌ Guanidoacetic acid [cytosol]. Transport of Guanidinoacetic Acid, no gene assigned.
- 2 Hydrogen carbonate [cytosol] + Chloride ion [extracellular space] → 2 Hydrogen carbonate [extracellular space] + Chloride ion [cytosol]. HMR_6534 (EC 2.1.1.20), encoded by SLC26A8 or SLC26A7 or SLC26A2 or SLC26A9.
- Hydrogen carbonate [cytosol] + Prostaglandin H2 [extracellular space] ⇌ Hydrogen carbonate [extracellular space] + Prostaglandin H2 [cytosol]. Prostaglandin H2 Transport, no gene assigned. MetaNetX MNXR103205.
- Hydrogen carbonate [extracellular space] + 2 Sodium [extracellular space] → Hydrogen carbonate [cytosol] + 2 Sodium [cytosol]. Anion Exchanger (Ae) Tcdb:2.A.31.2.8 (EC 2.3.1.86), encoded by SLC4A5.
- Hydrogen carbonate [cytosol] + Cholic acid [extracellular space] + Glutathione [cytosol] ⇌ Hydrogen carbonate [extracellular space] + Cholic acid [cytosol] + Glutathione [extracellular space]. Resistance-Nodulation-Cell Division (Rnd) Tcdb:2.A.60.1.14, encoded by SLCO1A2. MetaNetX MNXR106036.
- Hydrogen carbonate [cytosol] + Bilirubin diglucuronide [extracellular space] + Glutathione [cytosol] ⇌ Hydrogen carbonate [extracellular space] + Bilirubin diglucuronide [cytosol] + Glutathione [extracellular space]. Resistance-Nodulation-Cell Division (Rnd) Tcdb:2.A.60.1.5, encoded by SLCO1B1. MetaNetX MNXR106096.
- Hydrogen carbonate [cytosol] + Glutathione [cytosol] + Leukotriene E4 [extracellular space] ⇌ Hydrogen carbonate [extracellular space] + Glutathione [extracellular space] + Leukotriene E4 [cytosol]. Resistance-Nodulation-Cell Division (Rnd) Tcdb:2.A.60.1.5, encoded by SLCO1B1. MetaNetX MNXR106098.
- Hydrogen carbonate [cytosol] + Glutathione [cytosol] + Norepinephrine [extracellular space] ⇌ Hydrogen carbonate [extracellular space] + Norepinephrine [cytosol] + Glutathione [extracellular space]. Resistance-Nodulation-Cell Division (Rnd) Tcdb:2.A.60.1.14, encoded by SLCO1A2. MetaNetX MNXR106206.
- Hydrogen carbonate [cytosol] + Arachidonic acid [extracellular space] + Glutathione [cytosol] ⇌ Hydrogen carbonate [extracellular space] + Arachidonic acid [cytosol] + Glutathione [extracellular space]. Resistance-Nodulation-Cell Division (Rnd) Tcdb:2.A.60.1.2, encoded by SLCO2A1. MetaNetX MNXR106210.
- Arachidonic acid [extracellular space] ⇌ Arachidonic acid [cytosol]. Fatty Acid Transport via Diffusion, encoded by SLC27A5. MetaNetX MNXR95918.
- Sodium [cytosol] + Arachidonic acid [cytosol] ⇌ Sodium [extracellular space] + Arachidonic acid [extracellular space]. Fatty Acid Electroneutral Transport, encoded by SLC27A5. MetaNetX MNXR99454.
- Hydrogen carbonate [cytosol] + Glutathione [cytosol] + Leukotriene B4 [extracellular space] ⇌ Hydrogen carbonate [extracellular space] + Glutathione [extracellular space] + Leukotriene B4 [cytosol]. Resistance-Nodulation-Cell Division (Rnd) Tcdb:2.A.60.1.2, encoded by SLCO2A1. MetaNetX MNXR106214.
- Hydrogen carbonate [cytosol] + Glutathione [cytosol] + Prostaglandin I2 [extracellular space] ⇌ Hydrogen carbonate [extracellular space] + Glutathione [extracellular space] + Prostaglandin I2 [cytosol]. Resistance-Nodulation-Cell Division (Rnd) Tcdb:2.A.60.1.2, encoded by SLCO2A1. MetaNetX MNXR106232.
- Hydrogen carbonate [cytosol] + Glutathione [cytosol] + Leukotriene C4 [extracellular space] ⇌ Hydrogen carbonate [extracellular space] + Glutathione [extracellular space] + Leukotriene C4 [cytosol]. Resistance-Nodulation-Cell Division (Rnd) Tcdb:2.A.60.1.5, encoded by SLCO1B1. MetaNetX MNXR106095.
- Hydrogen carbonate [cytosol] + Glutathione [cytosol] + Leukotriene D4 [extracellular space] ⇌ Hydrogen carbonate [extracellular space] + Glutathione [extracellular space] + Leukotriene D4 [cytosol]. Resistance-Nodulation-Cell Division (Rnd) Tcdb:2.A.60.1.2, encoded by SLCO2A1. MetaNetX MNXR106211.
- Hydrogen carbonate [cytosol] + Glutathione [cytosol] + Leukotriene A4 [extracellular space] ⇌ Hydrogen carbonate [extracellular space] + Leukotriene A4 [cytosol] + Glutathione [extracellular space]. Resistance-Nodulation-Cell Division (Rnd) Tcdb:2.A.60.1.2, encoded by SLCO2A1. MetaNetX MNXR106213.
- Hydrogen carbonate [extracellular space] + Norepinephrine [cytosol] + S-Glutathionyl-Ethacrynic-Acid [extracellular space] → Hydrogen carbonate [cytosol] + Norepinephrine [extracellular space] + S-Glutathionyl-Ethacrynic-Acid [cytosol]. Resistance-Nodulation-Cell Division (Rnd) Tcdb:2.A.60.1.14, encoded by SLCO1A2. MetaNetX MNXR106302.
- H2O [cytosol] + ATP [cytosol] + S-Glutathionyl-Ethacrynic-Acid [cytosol] → Hydrogen Ion [cytosol] + ADP [cytosol] + Phosphate [cytosol] + S-Glutathionyl-Ethacrynic-Acid [extracellular space]. ATP-Binding Cassette (ABC) Tcdb:3.A.1.208.15 (EC 2.3.1.86), encoded by ABCC5.
- Hydrogen carbonate [cytosol] + Coproporphyrin III [extracellular space] → Hydrogen carbonate [extracellular space] + Coproporphyrin III [cytosol]. Transport by OATP1B Carriers into Extracellular Space, encoded by SLCO1B1 or SLCO1B3 or SLCO2B1.
- H2O [cytosol] + ATP [cytosol] + Coproporphyrin III [cytosol] → Hydrogen Ion [cytosol] + ADP [cytosol] + Phosphate [cytosol] + Coproporphyrin III [extracellular space]. Transport by Atb Binding Cassette Transporter ABCc2 into Extracellular Space, encoded by SLCO1B1 or SLCO1B3 or SLCO2B1.
- Hydrogen carbonate [cytosol] + 3-Dehydrochenodeoxychollyc acid; 7oxo-3alpha-hydroxy-5beta-cholan-24-oic acid [extracellular space] ⇌ Hydrogen carbonate [extracellular space] + 3-Dehydrochenodeoxychollyc acid; 7oxo-3alpha-hydroxy-5beta-cholan-24-oic acid [cytosol]. 3-Dehydrochenodeoxycholic acid transport via bicarbonate countertransport, encoded by SLCO1B3 or SLCO1B1 or SLC51B or SLC51A.
- H2O [cytosol] + ATP [cytosol] + 3-Dehydrochenodeoxychollyc acid; 7oxo-3alpha-hydroxy-5beta-cholan-24-oic acid [cytosol] → Hydrogen Ion [cytosol] + ADP [cytosol] + Phosphate [cytosol] + 3-Dehydrochenodeoxychollyc acid; 7oxo-3alpha-hydroxy-5beta-cholan-24-oic acid [extracellular space]. 3-Dehydrochenodeoxycholic acid ABC bile acid transporter, encoded by ABCC3 or ABCB11 or ABCC3 or ABCC3 or ABCC2 or ABCC4.
- Hydrogen carbonate [cytosol] + Dehydroepiandrosterone sulfate [extracellular space] ⇌ Hydrogen carbonate [extracellular space] + Dehydroepiandrosterone sulfate [cytosol]. Dehydroepiandrosterone Sulfate Transport via Bicarbonate Antiport, encoded by SLCO2B1 or SLCO1A2 or SLCO1B3 or SLCO1B1. MetaNetX MNXR97396.
- Dehydroepiandrosterone sulfate [extracellular space] ⇌ Dehydroepiandrosterone sulfate [cytosol]. Organic Anion Transporter 5 Utilized Transport, encoded by SLC22A10. MetaNetX MNXR97397.
- Hydrogen carbonate [cytosol] + Sulfochenodeoxycholate [extracellular space] ⇌ Hydrogen carbonate [extracellular space] + Sulfochenodeoxycholate [cytosol]. Chenodeoxycholic acid 3-sulfate transport via bicarbonate countertransport, encoded by ABCC3 or ABCC3 or ABCC3 or ABCC4 or ABCC2 or ABCG2.
- Hydrogen carbonate [cytosol] + Hyocholic acid [extracellular space] ⇌ Hydrogen carbonate [extracellular space] + Hyocholic acid [cytosol]. hyocholic acid transport via bicarbonate countertransport, encoded by SLCO1B3 or SLCO1B1 or SLC51B or SLC51A.
- Hydrogen carbonate [cytosol] + "Ursocholic acid; 3alpha,7beta,12alpha-Trihydroxy-5beta-cholan-24-oic acid; 3alpha,7beta,12alpha-Trihydroxy-5beta-cholanic acid; 7beta-Hydroxyisocholic acid; 7-Epicholic acid" [extracellular space] ⇌ Hydrogen carbonate [extracellular space] + "Ursocholic acid; 3alpha,7beta,12alpha-Trihydroxy-5beta-cholan-24-oic acid; 3alpha,7beta,12alpha-Trihydroxy-5beta-cholanic acid; 7beta-Hydroxyisocholic acid; 7-Epicholic acid" [cytosol]. Ursocholic acid transport via bicarbonate countertransport, encoded by SLCO1B3 or SLCO1B1 or SLC51B or SLC51A.
- H2O [cytosol] + ATP [cytosol] + "Ursocholic acid; 3alpha,7beta,12alpha-Trihydroxy-5beta-cholan-24-oic acid; 3alpha,7beta,12alpha-Trihydroxy-5beta-cholanic acid; 7beta-Hydroxyisocholic acid; 7-Epicholic acid" [cytosol] → Hydrogen Ion [cytosol] + ADP [cytosol] + Phosphate [cytosol] + "Ursocholic acid; 3alpha,7beta,12alpha-Trihydroxy-5beta-cholan-24-oic acid; 3alpha,7beta,12alpha-Trihydroxy-5beta-cholanic acid; 7beta-Hydroxyisocholic acid; 7-Epicholic acid" [extracellular space]. Ursocholic acid ABC bile acid transporter, encoded by ABCC3 or ABCB11 or ABCC3 or ABCC3 or ABCC2 or ABCC4.
- Leukotriene A4 [extracellular space] ⇌ Leukotriene A4 [cytosol]. Transport of Leukotriene A4, encoded by SLC22A10. MetaNetX MNXR101044.
- Prostaglandin I2 [extracellular space] ⇌ Prostaglandin I2 [cytosol]. Organic Anion Transporter 5 Utilized Transport, encoded by SLC22A10. MetaNetX MNXR103207.
- Prostaglandin I2 ⇌ 15-Keto-Prostaglandin F2A in the cytosol. Formation of Prostaglandin I2, no gene assigned.
- Leukotriene B4 [extracellular space] ⇌ Leukotriene B4 [cytosol]. Transport of Leukotriene B4, encoded by SLC22A10. MetaNetX MNXR101045.
- Prostaglandin H2 [extracellular space] ⇌ Prostaglandin H2 [cytosol]. Organic Anion Transporter 5 Utilized Transport, encoded by SLC22A10. MetaNetX MNXR106252.
- 2 Sodium [extracellular space] + Chloride ion [extracellular space] + Taurine [extracellular space] → 2 Sodium [cytosol] + Chloride ion [cytosol] + Taurine [cytosol]. Transport of Taurine by Beta Transport System, encoded by SLC6A6. MetaNetX MNXR104729.
- 2 Sodium [extracellular space] + Taurine [extracellular space] ⇌ 2 Sodium [cytosol] + Taurine [cytosol]. Taurine Transport (Sodium Symport) (2:1), encoded by SLC6A6.
- Taurine [cytosol] → Taurine [extracellular space]. Secretion of Taurine, no gene assigned.
- Sodium [extracellular space] + myo-Inositol [extracellular space] ⇌ Sodium [cytosol] + myo-Inositol [cytosol]. Transport of Inositol via Sodium Symport, encoded by SLC5A3. MetaNetX MNXR100840.
- 2 Sodium [extracellular space] + myo-Inositol [extracellular space] ⇌ 2 Sodium [cytosol] + myo-Inositol [cytosol]. Inositol Transport via Sodium Symport, encoded by SLC5A11. MetaNetX MNXR100847.
- 5-Methyltetrahydrofolic acid [extracellular space] ⇌ 5-Methyltetrahydrofolic acid [cytosol]. 5-Methyltetrahydrofolate Transport via Receptor Binding And Protolysis, encoded by FOLR1 or FOLR1 or FOLR1 or FOLR1 or FOLR3 or FOLR1 or FOLR1. MetaNetX MNXR95088.
- H2O [cytosol] + 5-Methyltetrahydrofolic acid [extracellular space] ⇌ H2O [extracellular space] + 5-Methyltetrahydrofolic acid [cytosol]. 5-Methyltetrahydrofolate Transport via Anion Exchange, encoded by SLC19A1 or SLC19A1. MetaNetX MNXR95089.
- Acetyl-CoA [cytosol] ⇌ Acetyl-CoA [Golgi apparatus]. Acetyl Coenzyme A Transport, encoded by SLC33A1. MetaNetX MNXR95223.
- Adenine [extracellular space] ⇌ Adenine [cytosol]. "Adenine Reversible Transport, Cytosol", encoded by SLC29A2. MetaNetX MNXR95445.
- Adenosine [extracellular space] ⇌ Adenosine [cytosol]. Adenosine Faciliated Transport in Cytosol, encoded by SLC29A2 or SLC29A1. MetaNetX MNXR95460.
- Androsterone [extracellular space] ⇌ Androsterone [cytosol]. Androsterone Transport, no gene assigned. MetaNetX MNXR95838.
- Sodium [extracellular space] + L-Arginine [extracellular space] → Sodium [cytosol] + L-Arginine [cytosol]. L-Arginine Transport in via Sodium Symport, encoded by SLC6A14. MetaNetX MNXR95955.
- L-Arginine [extracellular space] ⇌ L-Arginine [cytosol]. L-Arginine Transport via Diffusion, encoded by SLC7A1 or SLC7A2 or SLC7A3.
- Ascorbic acid [extracellular space] ⇌ Ascorbic acid [cytosol]. L-Ascorbate Transport via Facilitated Diffusion, no gene assigned. MetaNetX MNXR96048.
- Sodium [extracellular space] + Ascorbic acid [extracellular space] ⇌ Sodium [cytosol] + Ascorbic acid [cytosol]. L-Ascorbate Transport via Proton Symport, encoded by SLC23A2 or SLC23A1 or SLC23A2 or SLC23A1. MetaNetX MNXR96049.
- Choline [extracellular space] ⇌ Choline [cytosol]. Choline Uniport, encoded by SLC22A2 or SLC22A5 or SLC22A2. MetaNetX MNXR96693.
- Carbon monoxide [cytosol] ⇌ Carbon monoxide [extracellular space]. Transporter of Carbon Monoxide via Diffusion, no gene assigned. MetaNetX MNXR96863.
- 2 Sodium [extracellular space] + Creatine [extracellular space] ⇌ 2 Sodium [cytosol] + Creatine [cytosol]. Creatine Transport (Sodium Symport) (2:1), encoded by SLC6A8 or SLC6A10P.
- Chondroitin Sulfate B / Dermatan Sulfate (Idoa2S-GalNac4S) Proteoglycan [Golgi apparatus] → Chondroitin Sulfate B / Dermatan Sulfate (Idoa2S-GalNac4S) Proteoglycan [extracellular space]. "Chondroitin Sulfate B Transport, Golgi to Extracellular", no gene assigned. MetaNetX MNXR96931.
- Chondroitin Sulfate D (GlcNac6S-Glca2S) Proteoglycan [Golgi apparatus] → Chondroitin Sulfate D (GlcNac6S-Glca2S) Proteoglycan [extracellular space]. "Chondroitin Sulfate D Transport, Golgi to Extracellular", no gene assigned. MetaNetX MNXR96933.
- "Chondroitin Sulfate E (GalNac4,6Dis-Glca) Proteoglycan" [Golgi apparatus] → "Chondroitin Sulfate E (GalNac4,6Dis-Glca) Proteoglycan" [extracellular space]. "Chondroitin Sulfate E Transport, Golgi to Extracellular", no gene assigned. MetaNetX MNXR96934.
- Deoxyadenosine [extracellular space] ⇌ Deoxyadenosine [cytosol]. Deoxyadenosine Transport via Diffusion, encoded by SLC29A2. MetaNetX MNXR97081.
- Dopamine [extracellular space] ⇌ Dopamine [cytosol]. Transport of Dopamine via Uniport, encoded by SLC22A3 or SLC22A2 or SLC22A2 or SLC22A5. MetaNetX MNXR97758.
- Estradiol [extracellular space] ⇌ Estradiol [cytosol]. Transport of Estradiol, no gene assigned. MetaNetX MNXR97955.
- Sodium [cytosol] + Oleic acid [cytosol] ⇌ Sodium [extracellular space] + Oleic acid [extracellular space]. Fatty Acid Electroneutral Transport, encoded by SLC27A1 or SLC27A1. MetaNetX MNXR99451.
- Sodium [cytosol] + Docosahexaenoic acid [cytosol] ⇌ Sodium [extracellular space] + Docosahexaenoic acid [extracellular space]. Fatty Acid Electroneutral Transport, encoded by SLC27A5 or SLC27A2. MetaNetX MNXR99456.
- "Iv3-A-Neu5Ac,Iii4-A-Fuc-Lc4Cer" [extracellular space] ⇌ "Iv3-A-Neu5Ac,Iii4-A-Fuc-Lc4Cer" [cytosol]. Blood Group Intracellular Transport, no gene assigned. MetaNetX MNXR99682.
- (Gal)3 (Glc)1 (GlcNac)1 (LFuc)2 (Cer)1 [extracellular space] ⇌ (Gal)3 (Glc)1 (GlcNac)1 (LFuc)2 (Cer)1 [cytosol]. Blood Group Intracellular Transport, no gene assigned. MetaNetX MNXR99698.
- (Gal)6 (Glc)1 (GlcNac)3 (LFuc)2 (Cer)1 [extracellular space] ⇌ (Gal)6 (Glc)1 (GlcNac)3 (LFuc)2 (Cer)1 [cytosol]. Blood Group Intracellular Transport, no gene assigned. MetaNetX MNXR99970.
- D-Glucose [endoplasmic reticulum] → D-Glucose [extracellular space]. Glucose Transport via Membrane Vesicle, no gene assigned. MetaNetX MNXR100188.
- D-Glucose [extracellular space] ⇌ D-Glucose [cytosol]. Glucose Transport (Uniport) (EC 3.2.1.50), encoded by SLC2A11 or SLC2A4 or SLC2A9 or SLC2A12 or SLC2A1 or SLC2A6 or SLC2A8 or SLC2A2 or SLC2A7 or SLC2A9 or SLC2A14 or SLC2A3 or SLC2A10.
- L-Histidine [extracellular space] → L-Histidine [cytosol]. L-Histidine Transport via Diffusion (Extracellular to Cytosol), encoded by SLC38A4. MetaNetX MNXR100649.
- Heparan Sulfate Proteoglycan [Golgi apparatus] → Heparan Sulfate Proteoglycan [extracellular space]. "Heparan Sulfate Transport, Golgi to Extracellular", no gene assigned. MetaNetX MNXR100739.
- Iodide [extracellular space] ⇌ Iodide [cytosol]. Transport of Iodide via Uniport, encoded by SLC5A8. MetaNetX MNXR100897.
- 2 Sodium [extracellular space] + Iodide [extracellular space] ⇌ 2 Sodium [cytosol] + Iodide [cytosol]. Na+ / Iodide Symport, encoded by SLC5A5. MetaNetX MNXR101906.
- Keratan Sulfate Ii (Core 2-Linked) [Golgi apparatus] → Keratan Sulfate Ii (Core 2-Linked) [extracellular space]. "Keratan Sulfate Ii (Core2) Transport, Golgi to Extracellular", no gene assigned. MetaNetX MNXR100943.
- Alpha-Linolenic acid [extracellular space] ⇌ Alpha-Linolenic acid [cytosol]. Fatty Acid Transport via Diffusion, encoded by SLC27A5. MetaNetX MNXR101110.
- 1-Acyl-Sn-Glycero-3-Phosphocholine [extracellular space] ⇌ 1-Acyl-Sn-Glycero-3-Phosphocholine [cytosol]. Lysophosphatidylcholine Transport, no gene assigned. MetaNetX MNXR101130.
- L-Lysine [extracellular space] → L-Lysine [cytosol]. Transport of L-Lysine via Diffusion, encoded by SLC7A1 or SLC7A2 or SLC38A4 or SLC7A3.
- L-Lysine [extracellular space] + Citrulline [cytosol] ⇌ L-Lysine [cytosol] + Citrulline [extracellular space]. Y+Lat2 Utilized Transport, encoded by SLC7A6. MetaNetX MNXR105609.
- Citrulline [cytosol] ⇌ Citrulline [extracellular space]. Amino Acid-Polyamine-Organocation (Apc) Tcdb:2.A.3.3.2, encoded by SLC7A2. MetaNetX MNXR96735.
- Nitric oxide [extracellular space] ⇌ Nitric oxide [cytosol]. Transport of Nitric Oxide (Diffusion), no gene assigned. MetaNetX MNXR101998.
- Superoxide [cytosol] ⇌ Superoxide [extracellular space]. "Transport of peroxide Anion via Diffusion, Extracellular", no gene assigned. MetaNetX MNXR102089.
- 9-O-Acetylated Gd3 [cytosol] ⇌ 9-O-Acetylated Gd3 [extracellular space]. Transport of 9-O-Acetylated Gd3, no gene assigned. MetaNetX MNXR102104.
- Phosphatidylethanolamine [extracellular space] ⇌ Phosphatidylethanolamine [cytosol]. Phosphatidylethanolamine Transport, no gene assigned. MetaNetX MNXR102505.
- Phosphatidylserine [extracellular space] ⇌ Phosphatidylserine [cytosol]. Transport of Phosphatidylserine, no gene assigned. MetaNetX MNXR103316.
- Oxalic acid [cytosol] + 2 Sulfate [extracellular space] → Oxalic acid [extracellular space] + 2 Sulfate [cytosol]. Sulfate Transport via Oxalate Antiport (2:1), encoded by SLC26A6 or SLC26A6 or SLC26A6. MetaNetX MNXR104465.
- Triglyceride [extracellular space] ⇌ Triglyceride [cytosol]. Triacylglycerol Transport, no gene assigned. MetaNetX MNXR104712.
- Thymine [extracellular space] ⇌ Thymine [cytosol]. Thymine Reversible Transport via Faciliated Diffusion, encoded by SLC29A2. MetaNetX MNXR104853.
- Eicosapentaenoic acid [extracellular space] ⇌ Eicosapentaenoic acid [cytosol]. Fatty Acid Transport via Diffusion, no gene assigned. MetaNetX MNXR104905.
- H2O [extracellular space] + Urea [extracellular space] ⇌ H2O [cytosol] + Urea [cytosol]. "Urea, Water Symport", encoded by SLC5A1. MetaNetX MNXR105156.
- Urea [extracellular space] ⇌ Urea [cytosol]. Urea Transport via Facilitate Diffusion, encoded by SLC5A1. MetaNetX MNXR105156.
- "(24S)-7Alpha,24-Dihydroxycholesterol" [cytosol] ⇌ "(24S)-7Alpha,24-Dihydroxycholesterol" [extracellular space]. 24 Trihydroxy Cholesterol Transport, no gene assigned. MetaNetX MNXR105239.
- "7-a,27-Dihydroxycholesterol" [cytosol] ⇌ "7-a,27-Dihydroxycholesterol" [extracellular space]. 27 Trihydroxy Cholesterol Transport, no gene assigned. MetaNetX MNXR105241.
- Orotic acid [extracellular space] ⇌ Orotic acid [cytosol]. Postulated Transport Reaction, no gene assigned. MetaNetX MNXR102230.
- Sodium [extracellular space] + Oxoglutaric acid [extracellular space] → Oxoglutaric acid [cytosol] + Sodium [cytosol]. Tcdb:2.A.29.2.4 Tcdb:2.A.29.16.1, encoded by SLC25A19 or SLC25A21. MetaNetX MNXR95660.
- Sodium [extracellular space] + Deoxycytidine [extracellular space] → Sodium [cytosol] + Deoxycytidine [cytosol]. Concentrative Nucleoside Transporter (Cnt) Tcdb:2.A.41.2.3, encoded by SLC28A1 or SLC28A3. MetaNetX MNXR105434.
- Deoxycytidine [extracellular space] ⇌ Deoxycytidine [cytosol]. Deoxycytidine Transport via Diffusion, encoded by SLC29A2. MetaNetX MNXR97208.
- ATP [cytosol] ⇌ ATP [extracellular space]. ATP Exporter (ATP-E) Tcdb:9.A.6.1.1, no gene assigned. MetaNetX MNXR96140.
- Sodium [extracellular space] + L-Aspartic acid [extracellular space] → Sodium [cytosol] + L-Aspartic acid [cytosol]. Major Facilitator (Mfs) Tcdb:2.A.18.6.3, encoded by SLC38A3. MetaNetX MNXR96086.
- L-Aspartic acid [extracellular space] ⇌ L-Aspartic acid [cytosol]. Diffusion of Aspartate into Blood, no gene assigned. MetaNetX MNXR96107.
- Sodium [extracellular space] + L-Glutamic acid [extracellular space] → Sodium [cytosol] + L-Glutamic acid [cytosol]. Major Facilitator (Mfs) Tcdb:2.A.18.6.3, encoded by SLC38A3.
- Phosphate [cytosol] → Phosphate [extracellular space]. Facilitated Diffusion (EC 4.2.1.1), no gene assigned.
- H2O [cytosol] + ATP [cytosol] + Glutathione [cytosol] → Hydrogen Ion [cytosol] + ADP [cytosol] + Phosphate [cytosol] + Glutathione [extracellular space]. ATP-Binding Cassette (ABC) Tcdb:3.A.1.208.15, encoded by ABCC5. MetaNetX MNXR100447.
- Prostaglandin E3 [extracellular space] ⇌ Prostaglandin E3 [cytosol]. Organic Anion Transporter 5 Utilized Transport, encoded by SLC22A10. MetaNetX MNXR106248.
- L-Glutamine [extracellular space] ⇌ L-Glutamine [cytosol]. Major Facilitator (Mfs) Tcdb:2.A.1.44.1, encoded by SLC43A1. MetaNetX MNXR2708.
- L-Asparagine [extracellular space] ⇌ L-Asparagine [cytosol]. Major Facilitator (Mfs) Tcdb:2.A.1.44.1, encoded by SLC43A1. MetaNetX MNXR96069.
- 1.5 Sodium [extracellular space] + Phosphate [extracellular space] ⇌ Phosphate [cytosol] + 1.5 Sodium [cytosol]. Phosphate Transport In/Out via Na+ Symporter, encoded by SLC20A1 or SLC20A2. MetaNetX MNXR102875.
- 2 Sodium [extracellular space] + Phosphate [extracellular space] ⇌ Phosphate [cytosol] + 2 Sodium [cytosol]. Phosphate Transport In/Out via Two Na+ Symporter, encoded by SLC34A3. MetaNetX MNXR102876.
- ATP [cytosol] + CoA [cytosol] + Linoleic acid [extracellular space] → AMP [cytosol] + Pyrophosphate [cytosol] + Linoleoyl-CoA [cytosol]. Uptake of Linoleic Acid, encoded by SLC27A4. MetaNetX MNXR101075.
- Phosphatidylcholine [cytosol] → Phosphatidylcholine [extracellular space]. Transport of Phosphatidylcholine, no gene assigned.
- Glycerol [extracellular space] ⇌ Glycerol [cytosol]. Difussion of Glycerol Accross the Brush Border Membrane, no gene assigned.
- H2O [extracellular space] + Glycerol [extracellular space] ⇌ H2O [cytosol] + Glycerol [cytosol]. Water And Glycerol Transport by Aqp, encoded by AQP3 or AQP7 or AQP9 or AQP10.
- QH2 [cytosol] ⇌ QH2 [extracellular space]. Transport of Ubiquinol into Lymph, no gene assigned. MetaNetX MNXR103390.
- AICAR [extracellular space] ⇌ AICAR [cytosol]. Transport of 5-Amino-1- (5-Phospho-D-Ribosyl)Imidazole-4-Carboxamide, no gene assigned. MetaNetX MNXR95641.
- Iduronic acid [extracellular space] ⇌ Iduronic acid [cytosol]. Transport of L-Iduronate, no gene assigned. MetaNetX MNXR100805.
- Sodium [extracellular space] + Glyceraldehyde [extracellular space] ⇌ Sodium [cytosol] + Glyceraldehyde [cytosol]. Transport of Glyceraldehyde, no gene assigned.
- dCMP [extracellular space] ⇌ dCMP [cytosol]. Transport of dCMP, no gene assigned.
- Fumaric acid [extracellular space] ⇌ Fumaric acid [cytosol]. Transport of Fumarate, no gene assigned. MetaNetX MNXR99715.
- Glycerophosphocholine [extracellular space] ⇌ Glycerophosphocholine [cytosol]. Transport of Glycerophosphocholine, no gene assigned. MetaNetX MNXR2436.
- D-Glucuronic acid [extracellular space] ⇌ D-Glucuronic acid [cytosol]. Transport of D-Glucuronate, no gene assigned.